Lysine degradation in Prevotella sp. CAG:520 (metagenomic species pangenome msp_0123)
Subsystem of Gut microbiome atlas model msp_0123, a genome-scale metabolic model of Prevotella sp. CAG:520 (metagenomic species pangenome msp_0123). It holds 3 reactions.
The model file names no subsystems; reactions are grouped by the subsystem or pathway that their identifiers have in BiGG, VMH, KEGG or MetaCyc, so a group may be only a fragment of its pathway.

reaction | equation | compartment | EC | gene rule | PMID
5,10-Methylenetetrahydrofolate:glycine hydroxymethyltransferase | Glycine + 4-Trimethylammoniobutanal <=> 3-Hydroxy-N6,N6,N6-trimethyl-L-lysine | cytosol | 2.1.2.1, 4.1.2.- | - | -
L-erythro-3,5-diaminohexanoate:NAD+ oxidoreductase (deaminating) | NADH + NH3 + H+ + (S)-5-Amino-3-oxohexanoate => H2O + NAD + (3S,5S)-3,5-Diaminocaproate | cytosol | 1.4.1.11 | - | -
D-Lysine:2-oxocarboxylate aminotransferase | D-Lysine + 2-Oxo acid <=> H+ + 2-Oxo-6-aminocaproate + D-Amino acid | cytosol | 2.6.1.21 | - | -